One subsystem of AGORA2 Streptococcus mutans NLML4, a genome-scale metabolic model of Streptococcus mutans NLML4, version 2.01: 15 reactions and 16 genes.

reaction | equation | compartment | EC | gene rule | PMID
dCMP deaminase irreversible | dCMP + H2O + H+ => dUMP + Ammonium | cytosol | - | SMU69_RS06985 | -
5-Nucleotidase (dUMP) | dUMP + H2O => Deoxyuridine + phosphate | cytosol | 3.1.3.5, 3.1.3.89 | SMU69_RS03670 | -
dCTP aminohydrolase (dUMP-forming) | dCTP + 2 H2O => dUMP + Ammonium + Diphosphate | cytosol | - | WP_002264513.1 or SMU69_RS09115 | -
NAD dependent dihydoorotic acid dehydrogenase | (S)-dihydroorotate + NAD+ => H+ + NADH + Orotate | cytosol | - | 857129.3.676_11.peg or 857129.3.677_10.peg | -
DUTP Diphosphatase | dUTP + H2O => dUMP + H+ + Diphosphate | cytosol | 3.6.1.-, 3.6.1.23, 3.6.1.9 | (WP_002285835.1 or SMU69_RS05705) or (SMU69_RS04525 or WP_002285870.1) | -
5-Nucleotidase (UMP) | H2O + UMP => phosphate + Uridine | cytosol | 3.1.3.5 | SMU69_RS03670 | -
Pyrimidine-Nucleoside Phosphorylase (Uracil) | phosphate + Uridine <=> alpha-D-Ribose 1-phosphate + uracil | cytosol | 2.4.2.2, 2.4.2.3 | (SMU69_RS09105 or WP_002277835.1) or SMU69_RS08320 | -
pyrimidine nucleoside phosphorylase cytosine | cytosine + alpha-D-Ribose 1-phosphate <=> Cytidine + phosphate | cytosol | 2.4.2.2 | WP_002277835.1 or SMU69_RS09105 | -
Cytidine Deaminase | Cytidine + H2O + H+ => Ammonium + Uridine | cytosol | 3.5.4.5 | (SMU69_RS09115 or WP_002264513.1) or SMU69_RS00265 | -
5-Nucleotidase (dCMP) | dCMP + H2O => Deoxycytidine + phosphate | cytosol | 3.1.3.5, 3.1.3.89 | SMU69_RS03670 | -
Deoxycytidine Deaminase | Deoxycytidine + H2O + H+ => Deoxyuridine + Ammonium | cytosol | 3.5.4.5 | (SMU69_RS09115 or WP_002264513.1) or SMU69_RS00265 | -
5-Nucleotidase (CMP) | CMP + H2O => Cytidine + phosphate | cytosol | 3.1.3.5, 3.1.3.91 | SMU69_RS03670 | -
5-Nucleotidase (dTMP) | dTMP + H2O => phosphate + Thymidine | cytosol | 3.1.3.35, 3.1.3.5, 3.1.3.89 | SMU69_RS03670 | -
5, 6-Dihydrouracil:NAD+ Oxidoreductase | 5,6-dihydrouracil + NAD+ => H+ + NADH + uracil | cytosol | 1.3.1.1 | WP_002271132.1 or SMU69_RS01435 | -
5, 6-Dihydrothymine:NAD+ Oxidoreductase | H+ + NADH + Thymine => 5,6-dihydrothymine + NAD+ | cytosol | 1.3.1.1 | SMU69_RS01435 or WP_002271132.1 | -

Genes: SMU69_RS09115, WP_002264513.1, SMU69_RS00265, SMU69_RS06985, 857129.3.676_11.peg, 857129.3.677_10.peg, WP_002285835.1, SMU69_RS05705, SMU69_RS04525, WP_002285870.1, SMU69_RS03670, WP_002277835.1, SMU69_RS09105, SMU69_RS08320, WP_002271132.1, SMU69_RS01435

Subsystem: Pyrimidine catabolism